# Fatty acid metabolism - Bacillus subtilis PY79
KEGG pathway bsp01212
Organism: Bacillus subtilis PY79 (Prokaryotes > Bacteria > Bacilli > Bacillus)
Genes are placed on KEGG's reference pathway by orthology. The organism may not use every step.
Only part of this genome's gene assignments is listed here.
Class: Pathway map

[Fatty acid biosynthesis, elongation (module M00083, complete in this genome)]
(1) Acetyl-[acyl-carrier protein] + Malonyl-[acyl-carrier protein] => Acetoacetyl-[acp]. Acetyl-[acyl-carrier protein] + Malonyl-[acyl-carrier protein] <=> Acetoacetyl-[acp] + CO2 + Acyl-carrier protein (R04355, EC 2.3.1.179). Catalysed by 3-oxoacyl-[acyl-carrier-protein] synthase II: U712_05825.
(2) Acetoacetyl-[acp] => (3R)-3-Hydroxybutanoyl-[acyl-carrier protein]. (3R)-3-Hydroxybutanoyl-[acyl-carrier protein] + NADP+ <=> Acetoacetyl-[acp] + NADPH + H+ (R04533, EC 1.1.1.100). Catalysed by 3-oxoacyl-[acyl-carrier protein] reductase: U712_06200, U712_08365, U712_08850, U712_14590, U712_16815.
(3) (3R)-3-Hydroxybutanoyl-[acyl-carrier protein] => But-2-enoyl-[acyl-carrier protein]. (3R)-3-Hydroxybutanoyl-[acyl-carrier protein] <=> But-2-enoyl-[acyl-carrier protein] + H2O (R04428, EC 4.2.1.59). Catalysed by 3-hydroxyacyl-[acyl-carrier-protein] dehydratase: U712_18275.
(4) But-2-enoyl-[acyl-carrier protein] => Butyryl-[acp]. Butyryl-[acp] + NAD+ <=> But-2-enoyl-[acyl-carrier protein] + NADH + H+ (R04429, EC 1.3.1.9). Catalysed by enoyl-[acyl-carrier protein] reductase I: U712_06030. Alternatively: Butyryl-[acp] + NADP+ <=> But-2-enoyl-[acyl-carrier protein] + NADPH + H+ (R04430, EC 1.3.1.10, 1.3.1.104). Catalysed by enoyl-[acyl-carrier protein] reductase I: U712_06030; enoyl-[acyl-carrier protein] reductase III: U712_04400.
(5) Butyryl-[acp] + Malonyl-[acyl-carrier protein] => 3-Oxohexanoyl-[acp]. Butyryl-[acp] + Malonyl-[acyl-carrier protein] <=> 3-Oxohexanoyl-[acp] + CO2 + Acyl-carrier protein (R04952, EC 2.3.1.179). Catalysed by 3-oxoacyl-[acyl-carrier-protein] synthase II: U712_05825.
(6) 3-Oxohexanoyl-[acp] => (3R)-3-Hydroxyhexanoyl-[acyl-carrier protein]. (3R)-3-Hydroxyhexanoyl-[acyl-carrier protein] + NADP+ <=> 3-Oxohexanoyl-[acp] + NADPH + H+ (R04953, EC 1.1.1.100). Catalysed by 3-oxoacyl-[acyl-carrier protein] reductase: U712_06200, U712_08365, U712_08850, U712_14590, U712_16815.
(7) (3R)-3-Hydroxyhexanoyl-[acyl-carrier protein] => trans-Hex-2-enoyl-[acp]. (3R)-3-Hydroxyhexanoyl-[acyl-carrier protein] <=> trans-Hex-2-enoyl-[acp] + H2O (R04954, EC 4.2.1.59). Catalysed by 3-hydroxyacyl-[acyl-carrier-protein] dehydratase: U712_18275.
(8) trans-Hex-2-enoyl-[acp] => Hexanoyl-[acp]. Hexanoyl-[acp] + NAD+ <=> trans-Hex-2-enoyl-[acp] + NADH + H+ (R04955, EC 1.3.1.9). Catalysed by enoyl-[acyl-carrier protein] reductase I: U712_06030. Alternatively: Hexanoyl-[acp] + NADP+ <=> trans-Hex-2-enoyl-[acp] + NADPH + H+ (R04956, EC 1.3.1.10, 1.3.1.104). Catalysed by enoyl-[acyl-carrier protein] reductase I: U712_06030; enoyl-[acyl-carrier protein] reductase III: U712_04400.
(9) Hexanoyl-[acp] + Malonyl-[acyl-carrier protein] => 3-Oxooctanoyl-[acp]. Hexanoyl-[acp] + Malonyl-[acyl-carrier protein] <=> 3-Oxooctanoyl-[acp] + CO2 + Acyl-carrier protein (R04957, EC 2.3.1.179). Catalysed by 3-oxoacyl-[acyl-carrier-protein] synthase II: U712_05825.
(10) 3-Oxooctanoyl-[acp] => (3R)-3-Hydroxyoctanoyl-[acyl-carrier protein]. (3R)-3-Hydroxyoctanoyl-[acyl-carrier protein] + NADP+ <=> 3-Oxooctanoyl-[acp] + NADPH + H+ (R04536, EC 1.1.1.100). Catalysed by 3-oxoacyl-[acyl-carrier protein] reductase: U712_06200, U712_08365, U712_08850, U712_14590, U712_16815.
(11) (3R)-3-Hydroxyoctanoyl-[acyl-carrier protein] => trans-Oct-2-enoyl-[acp]. (3R)-3-Hydroxyoctanoyl-[acyl-carrier protein] <=> trans-Oct-2-enoyl-[acp] + H2O (R04537, EC 4.2.1.59). Catalysed by 3-hydroxyacyl-[acyl-carrier-protein] dehydratase: U712_18275.
(12) trans-Oct-2-enoyl-[acp] => Octanoyl-[acp]. Octanoyl-[acp] + NAD+ <=> trans-Oct-2-enoyl-[acp] + NADH + H+ (R04958, EC 1.3.1.9). Catalysed by enoyl-[acyl-carrier protein] reductase I: U712_06030. Alternatively: Octanoyl-[acp] + NADP+ <=> trans-Oct-2-enoyl-[acp] + NADPH + H+ (R04959, EC 1.3.1.10, 1.3.1.104). Catalysed by enoyl-[acyl-carrier protein] reductase I: U712_06030; enoyl-[acyl-carrier protein] reductase III: U712_04400.
(13) Octanoyl-[acp] + Malonyl-[acyl-carrier protein] => 3-Oxodecanoyl-[acp]. Octanoyl-[acp] + Malonyl-[acyl-carrier protein] <=> 3-Oxodecanoyl-[acp] + CO2 + Acyl-carrier protein (R04960, EC 2.3.1.179). Catalysed by 3-oxoacyl-[acyl-carrier-protein] synthase II: U712_05825.
(14) 3-Oxodecanoyl-[acp] => (3R)-3-Hydroxydecanoyl-[acyl-carrier protein]. (3R)-3-Hydroxydecanoyl-[acyl-carrier protein] + NADP+ <=> 3-Oxodecanoyl-[acp] + NADPH (R04534, EC 1.1.1.100). Catalysed by 3-oxoacyl-[acyl-carrier protein] reductase: U712_06200, U712_08365, U712_08850, U712_14590, U712_16815.
(15) (3R)-3-Hydroxydecanoyl-[acyl-carrier protein] => trans-Dec-2-enoyl-[acp]. (3R)-3-Hydroxydecanoyl-[acyl-carrier protein] <=> trans-Dec-2-enoyl-[acp] + H2O (R04535, EC 4.2.1.59). Catalysed by 3-hydroxyacyl-[acyl-carrier-protein] dehydratase: U712_18275.
(16) trans-Dec-2-enoyl-[acp] => Decanoyl-[acp]. Decanoyl-[acp] + NAD+ <=> trans-Dec-2-enoyl-[acp] + NADH + H+ (R04961, EC 1.3.1.9). Catalysed by enoyl-[acyl-carrier protein] reductase I: U712_06030. Alternatively: Decanoyl-[acp] + NADP+ <=> trans-Dec-2-enoyl-[acp] + NADPH + H+ (R04962, EC 1.3.1.10, 1.3.1.104). Catalysed by enoyl-[acyl-carrier protein] reductase I: U712_06030; enoyl-[acyl-carrier protein] reductase III: U712_04400.
(17) Decanoyl-[acp] + Malonyl-[acyl-carrier protein] => 3-Oxododecanoyl-[acp]. Decanoyl-[acp] + Malonyl-[acyl-carrier protein] <=> 3-Oxododecanoyl-[acp] + CO2 + Acyl-carrier protein (R04963, EC 2.3.1.179). Catalysed by 3-oxoacyl-[acyl-carrier-protein] synthase II: U712_05825.
(18) 3-Oxododecanoyl-[acp] => (3R)-3-Hydroxydodecanoyl-[acyl-carrier protein]. (3R)-3-Hydroxydodecanoyl-[acyl-carrier protein] + NADP+ <=> 3-Oxododecanoyl-[acp] + NADPH + H+ (R04964, EC 1.1.1.100). Catalysed by 3-oxoacyl-[acyl-carrier protein] reductase: U712_06200, U712_08365, U712_08850, U712_14590, U712_16815.
(19) (3R)-3-Hydroxydodecanoyl-[acyl-carrier protein] => trans-Dodec-2-enoyl-[acp]. (3R)-3-Hydroxydodecanoyl-[acyl-carrier protein] <=> trans-Dodec-2-enoyl-[acp] + H2O (R04965, EC 4.2.1.59). Catalysed by 3-hydroxyacyl-[acyl-carrier-protein] dehydratase: U712_18275.
(20) trans-Dodec-2-enoyl-[acp] => Dodecanoyl-[acyl-carrier protein]. Dodecanoyl-[acyl-carrier protein] + NAD+ <=> trans-Dodec-2-enoyl-[acp] + NADH + H+ (R04724, EC 1.3.1.9). Catalysed by enoyl-[acyl-carrier protein] reductase I: U712_06030. Alternatively: Dodecanoyl-[acyl-carrier protein] + NADP+ <=> trans-Dodec-2-enoyl-[acp] + NADPH + H+ (R04725, EC 1.3.1.10, 1.3.1.104). Catalysed by enoyl-[acyl-carrier protein] reductase I: U712_06030; enoyl-[acyl-carrier protein] reductase III: U712_04400.
(21) Dodecanoyl-[acyl-carrier protein] + Malonyl-[acyl-carrier protein] => 3-Oxotetradecanoyl-[acp]. Dodecanoyl-[acyl-carrier protein] + Malonyl-[acyl-carrier protein] <=> 3-Oxotetradecanoyl-[acp] + CO2 + Acyl-carrier protein (R04726, EC 2.3.1.179). Catalysed by 3-oxoacyl-[acyl-carrier-protein] synthase II: U712_05825.
(22) 3-Oxotetradecanoyl-[acp] => (3R)-3-Hydroxytetradecanoyl-[acyl-carrier protein]. (3R)-3-Hydroxytetradecanoyl-[acyl-carrier protein] + NADP+ <=> 3-Oxotetradecanoyl-[acp] + NADPH + H+ (R04566, EC 1.1.1.100). Catalysed by 3-oxoacyl-[acyl-carrier protein] reductase: U712_06200, U712_08365, U712_08850, U712_14590, U712_16815.
(23) (3R)-3-Hydroxytetradecanoyl-[acyl-carrier protein] => trans-Tetradec-2-enoyl-[acp]. (3R)-3-Hydroxytetradecanoyl-[acyl-carrier protein] <=> trans-Tetradec-2-enoyl-[acp] + H2O (R04568, EC 4.2.1.59). Catalysed by 3-hydroxyacyl-[acyl-carrier-protein] dehydratase: U712_18275.
(24) trans-Tetradec-2-enoyl-[acp] => Tetradecanoyl-[acp]. Tetradecanoyl-[acp] + NAD+ <=> trans-Tetradec-2-enoyl-[acp] + NADH + H+ (R04966, EC 1.3.1.9). Catalysed by enoyl-[acyl-carrier protein] reductase I: U712_06030. Alternatively: Tetradecanoyl-[acp] + NADP+ <=> trans-Tetradec-2-enoyl-[acp] + NADPH + H+ (R04967, EC 1.3.1.10, 1.3.1.104). Catalysed by enoyl-[acyl-carrier protein] reductase I: U712_06030; enoyl-[acyl-carrier protein] reductase III: U712_04400.
(25) Tetradecanoyl-[acp] + Malonyl-[acyl-carrier protein] => 3-Oxohexadecanoyl-[acp]. Tetradecanoyl-[acp] + Malonyl-[acyl-carrier protein] <=> 3-Oxohexadecanoyl-[acp] + CO2 + Acyl-carrier protein (R04968, EC 2.3.1.179). Catalysed by 3-oxoacyl-[acyl-carrier-protein] synthase II: U712_05825.
(26) 3-Oxohexadecanoyl-[acp] => (3R)-3-Hydroxypalmitoyl-[acyl-carrier protein]. (3R)-3-Hydroxypalmitoyl-[acyl-carrier protein] + NADP+ <=> 3-Oxohexadecanoyl-[acp] + NADPH + H+ (R04543, EC 1.1.1.100). Catalysed by 3-oxoacyl-[acyl-carrier protein] reductase: U712_06200, U712_08365, U712_08850, U712_14590, U712_16815.
(27) (3R)-3-Hydroxypalmitoyl-[acyl-carrier protein] => trans-Hexadec-2-enoyl-[acp]. (3R)-3-Hydroxypalmitoyl-[acyl-carrier protein] <=> trans-Hexadec-2-enoyl-[acp] + H2O (R04544, EC 4.2.1.59). Catalysed by 3-hydroxyacyl-[acyl-carrier-protein] dehydratase: U712_18275.
(28) trans-Hexadec-2-enoyl-[acp] => Hexadecanoyl-[acp]. Hexadecanoyl-[acp] + NAD+ <=> trans-Hexadec-2-enoyl-[acp] + NADH + H+ (R04969, EC 1.3.1.9). Catalysed by enoyl-[acyl-carrier protein] reductase I: U712_06030. Alternatively: Hexadecanoyl-[acp] + NADP+ <=> trans-Hexadec-2-enoyl-[acp] + NADPH + H+ (R04970, EC 1.3.1.10, 1.3.1.104). Catalysed by enoyl-[acyl-carrier protein] reductase I: U712_06030; enoyl-[acyl-carrier protein] reductase III: U712_04400.

[Fatty acid biosynthesis, initiation (module M00082, complete in this genome)]
(1) Acetyl-CoA => Malonyl-CoA. ATP + Acetyl-CoA + HCO3- <=> ADP + Orthophosphate + Malonyl-CoA (R00742, EC 6.4.1.2). Catalysed by acetyl-CoA carboxylase, biotin carboxylase subunit: U712_09610, U712_11880; acetyl-CoA carboxylase carboxyl transferase subunit alpha: U712_14465; acetyl-CoA carboxylase carboxyl transferase subunit beta: U712_14470; acetyl-CoA carboxylase biotin carboxyl carrier protein: U712_09605, U712_11885.
(2) Malonyl-CoA => Malonyl-[acyl-carrier protein]. Malonyl-CoA + Acyl-carrier protein <=> CoA + Malonyl-[acyl-carrier protein] (R01626, EC 2.3.1.39). Catalysed by [acyl-carrier-protein] S-malonyltransferase: U712_08360.
(3) From the substrate of step 1: Acetyl-CoA => Acetyl-[acyl-carrier protein]. Reaction R01624.
(4) Acetyl-[acyl-carrier protein] + Malonyl-[acyl-carrier protein] => Acetoacetyl-[acp]. Reaction R04355 (U712_05825), as in step 1 of module M00083.
- Alternative to steps 3-4: Acetyl-CoA + Malonyl-[acyl-carrier protein] => Acetoacetyl-[acp]. Acetyl-CoA + Malonyl-[acyl-carrier protein] <=> Acetoacetyl-[acp] + CoA + CO2 (R10707, EC 2.3.1.180). Catalysed by 3-oxoacyl-[acyl-carrier-protein] synthase III: U712_05185, U712_05820.

[beta-Oxidation (module M00087, partly present)]
(1) Palmitoyl-CoA => trans-Hexadec-2-enoyl-CoA. Reaction R01279.
(2) trans-Hexadec-2-enoyl-CoA <=> (S)-3-Hydroxyhexadecanoyl-CoA. (S)-3-Hydroxyhexadecanoyl-CoA <=> trans-Hexadec-2-enoyl-CoA + H2O (R04738, EC 4.2.1.17). Catalysed by enoyl-CoA hydratase: U712_14110.
(3) (S)-3-Hydroxyhexadecanoyl-CoA <=> 3-Oxopalmitoyl-CoA. (S)-3-Hydroxyhexadecanoyl-CoA + NAD+ <=> 3-Oxopalmitoyl-CoA + NADH + H+ (R04737, EC 1.1.1.35). Catalysed by 3-hydroxyacyl-CoA dehydrogenase: U712_16405.
(4) 3-Oxopalmitoyl-CoA <=> Tetradecanoyl-CoA + Acetyl-CoA. Tetradecanoyl-CoA + Acetyl-CoA <=> CoA + 3-Oxopalmitoyl-CoA (R03991, EC 2.3.1.16). Catalysed by acetyl-CoA acyltransferase: U712_16400.
(5) Tetradecanoyl-CoA => trans-Tetradec-2-enoyl-CoA. Reaction R03990.
(6) trans-Tetradec-2-enoyl-CoA <=> (S)-3-Hydroxytetradecanoyl-CoA. (S)-3-Hydroxytetradecanoyl-CoA <=> trans-Tetradec-2-enoyl-CoA + H2O (R04740, EC 4.2.1.17). Catalysed by enoyl-CoA hydratase: U712_14110.
(7) (S)-3-Hydroxytetradecanoyl-CoA <=> 3-Oxotetradecanoyl-CoA. (S)-3-Hydroxytetradecanoyl-CoA + NAD+ <=> 3-Oxotetradecanoyl-CoA + NADH (R04739, EC 1.1.1.35). Catalysed by 3-hydroxyacyl-CoA dehydrogenase: U712_16405.
(8) 3-Oxotetradecanoyl-CoA <=> Lauroyl-CoA + Acetyl-CoA. Lauroyl-CoA + Acetyl-CoA <=> CoA + 3-Oxotetradecanoyl-CoA (R03858, EC 2.3.1.16). Catalysed by acetyl-CoA acyltransferase: U712_16400.
(9) Lauroyl-CoA => 2-trans-Dodecenoyl-CoA. Reaction R03857.
(10) 2-trans-Dodecenoyl-CoA <=> (S)-3-Hydroxydodecanoyl-CoA. (S)-3-Hydroxydodecanoyl-CoA <=> 2-trans-Dodecenoyl-CoA + H2O (R04170, EC 4.2.1.17). Catalysed by enoyl-CoA hydratase: U712_14110.
(11) (S)-3-Hydroxydodecanoyl-CoA <=> 3-Oxododecanoyl-CoA. (S)-3-Hydroxydodecanoyl-CoA + NAD+ <=> 3-Oxododecanoyl-CoA + NADH + H+ (R04741, EC 1.1.1.35). Catalysed by 3-hydroxyacyl-CoA dehydrogenase: U712_16405.
(12) 3-Oxododecanoyl-CoA <=> Decanoyl-CoA + Acetyl-CoA. Decanoyl-CoA + Acetyl-CoA <=> CoA + 3-Oxododecanoyl-CoA (R04742, EC 2.3.1.16). Catalysed by acetyl-CoA acyltransferase: U712_16400.
(13) Decanoyl-CoA => trans-Dec-2-enoyl-CoA. Reaction R04754.
(14) trans-Dec-2-enoyl-CoA <=> (S)-Hydroxydecanoyl-CoA. (S)-Hydroxydecanoyl-CoA <=> trans-Dec-2-enoyl-CoA + H2O (R04744, EC 4.2.1.17). Catalysed by enoyl-CoA hydratase: U712_14110.
(15) (S)-Hydroxydecanoyl-CoA <=> 3-Oxodecanoyl-CoA. (S)-Hydroxydecanoyl-CoA + NAD+ <=> 3-Oxodecanoyl-CoA + NADH + H+ (R04743, EC 1.1.1.35). Catalysed by 3-hydroxyacyl-CoA dehydrogenase: U712_16405.
(16) 3-Oxodecanoyl-CoA <=> Octanoyl-CoA + Acetyl-CoA. Octanoyl-CoA + Acetyl-CoA <=> CoA + 3-Oxodecanoyl-CoA (R03778, EC 2.3.1.16). Catalysed by acetyl-CoA acyltransferase: U712_16400.
(17) Octanoyl-CoA => trans-Oct-2-enoyl-CoA. Reaction R03777.
(18) trans-Oct-2-enoyl-CoA <=> (S)-3-Hydroxyoctanoyl-CoA. (S)-3-Hydroxyoctanoyl-CoA <=> trans-Oct-2-enoyl-CoA + H2O (R04746, EC 4.2.1.17). Catalysed by enoyl-CoA hydratase: U712_14110.
(19) (S)-3-Hydroxyoctanoyl-CoA <=> 3-Oxooctanoyl-CoA. (S)-3-Hydroxyoctanoyl-CoA + NAD+ <=> 3-Oxooctanoyl-CoA + NADH + H+ (R04745, EC 1.1.1.35). Catalysed by 3-hydroxyacyl-CoA dehydrogenase: U712_16405.
(20) 3-Oxooctanoyl-CoA <=> Hexanoyl-CoA + Acetyl-CoA. Hexanoyl-CoA + Acetyl-CoA <=> CoA + 3-Oxooctanoyl-CoA (R04747, EC 2.3.1.16). Catalysed by acetyl-CoA acyltransferase: U712_16400.
(21) Hexanoyl-CoA => trans-Hex-2-enoyl-CoA. Hexanoyl-CoA + FAD <=> trans-Hex-2-enoyl-CoA + FADH2 (R04751, EC 1.3.8.1). Catalysed by butyryl-CoA dehydrogenase: U712_18730.
(22) trans-Hex-2-enoyl-CoA <=> (S)-Hydroxyhexanoyl-CoA. Reaction R04749.
(23) (S)-Hydroxyhexanoyl-CoA <=> 3-Oxohexanoyl-CoA. (S)-Hydroxyhexanoyl-CoA + NAD+ <=> 3-Oxohexanoyl-CoA + NADH + H+ (R04748, EC 1.1.1.35). Catalysed by 3-hydroxyacyl-CoA dehydrogenase: U712_16405.
(24) 3-Oxohexanoyl-CoA <=> Butanoyl-CoA + Acetyl-CoA. Acetyl-CoA + Butanoyl-CoA <=> CoA + 3-Oxohexanoyl-CoA (R01177, EC 2.3.1.16, 2.3.1.9). Catalysed by acetyl-CoA C-acetyltransferase: U712_05285, U712_11780; acetyl-CoA acyltransferase: U712_16400.
(25) Butanoyl-CoA <=> Crotonoyl-CoA. Butanoyl-CoA + FAD <=> FADH2 + Crotonoyl-CoA (R01175, EC 1.3.8.1). Catalysed by butyryl-CoA dehydrogenase: U712_18730.
(26) Crotonoyl-CoA <=> (S)-3-Hydroxybutanoyl-CoA. (S)-3-Hydroxybutanoyl-CoA <=> Crotonoyl-CoA + H2O (R03026, EC 4.2.1.17). Catalysed by enoyl-CoA hydratase: U712_14110.
(27) (S)-3-Hydroxybutanoyl-CoA <=> Acetoacetyl-CoA. (S)-3-Hydroxybutanoyl-CoA + NAD+ <=> Acetoacetyl-CoA + NADH + H+ (R01975, EC 1.1.1.35). Catalysed by 3-hydroxyacyl-CoA dehydrogenase: U712_16405.
(28) Acetoacetyl-CoA <=> Acetyl-CoA. 2 Acetyl-CoA <=> CoA + Acetoacetyl-CoA (R00238, EC 2.3.1.16, 2.3.1.9). Catalysed by acetyl-CoA C-acetyltransferase: U712_05285, U712_11780; acetyl-CoA acyltransferase: U712_16400.

[Further reactions]
- Hexadecanoic acid => Palmitoyl-CoA. ATP + Hexadecanoic acid + CoA <=> AMP + Palmitoyl-CoA + Diphosphate (R01280, EC 6.2.1.3). Catalysed by long-chain-fatty-acid---CoA ligase: U712_05235, U712_14120.
- Hexadecanoyl-[acp] => 3-Oxostearoyl-[acp]. Hexadecanoyl-[acp] + Malonyl-[acyl-carrier protein] <=> 3-Oxostearoyl-[acp] + Acyl-carrier protein + CO2 (R07762, EC 2.3.1.179). Catalysed by 3-oxoacyl-[acyl-carrier-protein] synthase II: U712_05825.
- 3-Oxostearoyl-[acp] => (3R)-3-Hydroxyoctadecanoyl-[acyl-carrier protein]. 3-Oxostearoyl-[acp] + NADPH + H+ <=> (3R)-3-Hydroxyoctadecanoyl-[acyl-carrier protein] + NADP+ (R07763, EC 1.1.1.100). Catalysed by 3-oxoacyl-[acyl-carrier protein] reductase: U712_06200, U712_08365, U712_08850, U712_14590, U712_16815.
- (3R)-3-Hydroxyoctadecanoyl-[acyl-carrier protein] => (2E)-Octadecenoyl-[acp]. (3R)-3-Hydroxyoctadecanoyl-[acyl-carrier protein] <=> (2E)-Octadecenoyl-[acp] + H2O (R07764, EC 2.3.1.-, 4.2.1.-). Catalysed by 3-hydroxyacyl-[acyl-carrier-protein] dehydratase: U712_18275.
- (2E)-Octadecenoyl-[acp] => Octadecanoyl-[acyl-carrier protein]. (2E)-Octadecenoyl-[acp] + NADH + H+ <=> Octadecanoyl-[acyl-carrier protein] + NAD+ (R07765, EC 1.3.1.9). Catalysed by enoyl-[acyl-carrier protein] reductase I: U712_06030.

[Modules complete in this genome]
- beta-Oxidation, acyl-CoA synthesis (M00086)
- Fatty acid biosynthesis, initiation (M00082)
- Fatty acid biosynthesis, elongation (M00083)

[Related pathways]
- Citrate cycle (TCA cycle)
